Cysteine and methionine metabolism in Anaeromassilibacillus sp. An172 (metagenomic species pangenome msp_1335)
Subsystem of Gut microbiome atlas model msp_1335, a genome-scale metabolic model of Anaeromassilibacillus sp. An172 (metagenomic species pangenome msp_1335). It holds 22 reactions.
The model file names no subsystems; reactions are grouped by the subsystem or pathway that their identifiers have in BiGG, VMH, KEGG or MetaCyc, so a group may be only a fragment of its pathway.

- Acetyl-CoA + L-Serine -> CoA + O-Acetyl-L-serine in the cytosol. serine O-acetyltransferase (EC 2.3.1.30), no gene assigned.
- H2S + O-Acetyl-L-serine -> Acetate + H+ + L-Cysteine in the cytosol. O3-Acetyl-L-serine acetate-lyase (adding hydrogen sulfide) (EC 2.5.1.47, 2.5.1.65, 4.2.99.8), no gene assigned.
- L-Cysteine + O-Acetyl-L-homoserine <-> Acetate + Cystathionine in the cytosol. O-Acetyl-L-homoserine succinate-lyase (adding cysteine) (EC 2.5.1.49, 4.2.99.9), no gene assigned.
- H2O + L-Cysteine -> NH3 + Pyruvate + H2S in the cytosol. L-Cysteine L-homocysteine-lyase (deaminating) (EC 4.1.99.1, 4.4.1.1, 4.4.1.8), no gene assigned.
- H2O + L-Cystine <-> NH3 + Pyruvate + Thiocysteine in the cytosol. L-Cystine Lysteine-lyase (deaminating) (EC 4.4.1.1, 4.4.1.8), no gene assigned.
- H2S + O-Acetyl-L-homoserine -> Acetate + H+ + Homocysteine in the cytosol. O-Acetyl-L-homoserine acetate-lyase (adding methanethiol) (EC 2.5.1.49, 4.2.99.8, 4.2.99.10), no gene assigned.
- Adenosine + Homocysteine -> H2O + S-Adenosyl-homocysteine in the cytosol. S-Adenosyl-L-homocysteine hydrolase (EC 3.3.1.1), no gene assigned.
- H2O + S-Adenosyl-homocysteine <-> Adenine + S-Ribosylhomocysteine in the cytosol. S-Adenosyl-L-homocysteine homocysteinylribohydrolase (EC 3.2.2.9), no gene assigned.
- H2O + 5-Methylthioadenosine <-> Adenine + 5-Methylthio-D-ribose in the cytosol. Methylthioadenosine methylthioribohydrolase (EC 3.2.2.16, 3.2.2.9), no gene assigned.
- 5-Methyltetrahydrofolate + Homocysteine -> L-Methionine + Tetrahydrofolate in the cytosol. 5-Methyltetrahydrofolate:L-homocysteine S-methyltransferase (EC 2.1.1.13, 2.1.1.14), no gene assigned.
- H2O + ATP + L-Methionine <-> Phosphate + PPi + S-Adenosyl-L-methionine in the cytosol. ATP:L-methione S-adenosyltransferase (EC 2.5.1.6), no gene assigned.
- S-Adenosyl-L-methionine + H+ -> CO2 + S-Adenosylmethioninamine in the cytosol. S-Adenosyl-L-methionine carboxy-lyase (EC 4.1.1.50), no gene assigned.
- Putrescine + S-Adenosylmethioninamine -> H+ + 5-Methylthioadenosine + Spermidine in the cytosol. S-Adenosylmethioninamine:putrescine 3-aminopropyltransferase (EC 2.5.1.16), no gene assigned.
- Spermidine + S-Adenosylmethioninamine -> H+ + 5-Methylthioadenosine + Spermine in the cytosol. S-Adenosylmethioninamine:putrescine 3-aminopropyltransferase (EC 2.5.1.16, 2.5.1.22), no gene assigned.
- S-Adenosyl-L-methionine + DNA cytosine -> S-Adenosyl-homocysteine + H+ + DNA 5-methylcytosine in the cytosol. S-Adenosyl-L-methionine:DNA (cytosine-5-)-methyltransferase (EC 2.1.1.37), no gene assigned.
- 2-Oxoglutarate + L-Cysteine <-> L-Glutamate + Mercaptopyruvate in the cytosol. L-Cysteine:2-oxoglutarate aminotransferase (EC 2.6.1.3, 2.6.1.1), no gene assigned.
- 2-Oxoglutarate + L-Cysteate <-> L-Glutamate + 3-Sulfopyruvate in the cytosol. L-Cysteate:2-oxoglutarate aminotransferase (EC 2.6.1.1), no gene assigned.
- L-Glutamate + 3-Sulfinopyruvate -> 2-Oxoglutarate + 3-Sulfinoalanine in the cytosol. 3-Sulfino-L-alanine:2-oxoglutarate aminotransferase (EC 2.6.1.1), no gene assigned.
- NADH + H+ + Mercaptopyruvate -> NAD + 3-Mercaptolactate in the cytosol. 3-Mercaptolactate:NAD+ oxidoreductase (EC 1.1.1.27), no gene assigned.
- Acetyl-CoA + L-Homoserine -> CoA + O-Acetyl-L-homoserine in the cytosol. Acetyl-CoA:L-homoserine O-acetyltransferase (EC 2.3.1.31), no gene assigned.
- H2S2O3 + O-Acetyl-L-homoserine + trdrd -> Acetate + Sulfite + Homocysteine + trdox in the cytosol. O-Acetyl-L-homoserine acetate-lyase (adding methanethiol) (EC 2.5.1.49), no gene assigned.
- Succinyl-CoA + L-Homoserine -> CoA + O-Succinyl-L-homoserine in the cytosol. Succinyl-CoA:L-homoserine O-succinyltransferase (EC 2.3.1.46), no gene assigned.